KBase model GCF_000203835.1: Phenylalanine, tyrosine and tryptophan biosynthesis
Organism: Streptomyces coelicolor A3(2)
19 reactions and 23 genes.
The model file names no subsystems; reactions are grouped by the subsystem or pathway that their identifiers have in BiGG, VMH, KEGG or MetaCyc, so a group may be only a fragment of its pathway.

reaction | equation | compartment | EC | gene rule | PMID
L-arogenate:NADP+ oxidoreductase | NADP + Pretyrosine -> NADPH + CO2 + L-Tyrosine | cytosol | 1.3.1.78, 1.3.1.79 | SCO1761 and SCO3221 | -
ATP:shikimate 3-phosphotransferase | ATP + Shikimate <-> ADP + H+ + 3-phosphoshikimate | cytosol | 2.7.1.71 | SCO1495 | -
Phosphoenolpyruvate:3-phosphoshikimate 5-O-(1-carboxyvinyl)-transferase | Phosphoenolpyruvate + 3-phosphoshikimate <-> Phosphate + 5-O--1-Carboxyvinyl-3-phosphoshikimate | cytosol | 2.5.1.19 | SCO6819 and SCO5212 | -
5-O-(1-Carboxyvinyl)-3-phosphoshikimate phosphate-lyase (chorismate-forming) | 5-O--1-Carboxyvinyl-3-phosphoshikimate -> Phosphate + Chorismate | cytosol | 4.2.3.5 | SCO1496 | -
Chorismate pyruvate-lyase (amino-accepting) | L-Glutamine + Chorismate -> Pyruvate + L-Glutamate + H+ + Anthranilate | cytosol | 4.1.3.27 | SCO2043 and SCO3213 and SCO3214 | -
N-(5-Phospho-D-ribosyl)anthranilate:pyrophosphate phosphoribosyl-transferase | Anthranilate + PRPP -> PPi + H+ + N-5-phosphoribosyl-anthranilate | cytosol | 2.4.2.18 | SCO3212 and SCO2147 | -
N-(5-Phospho-beta-D-ribosyl)anthranilate ketol-isomerase | N-5-phosphoribosyl-anthranilate -> 1-(2-carboxyphenylamino)-1-deoxyribulose 5-phosphate | cytosol | 5.3.1.24 | - | -
1-(2-Carboxyphenylamino)-1-deoxy-D-ribulose-5-phosphate carboxy-lyase(cyclizing) | H+ + 1-(2-carboxyphenylamino)-1-deoxyribulose 5-phosphate -> H2O + CO2 + Indoleglycerol phosphate | cytosol | 4.1.1.48 | SCO3211 and SCO2039 | -
(1S,2R)-1-C-(indol-3-yl)glycerol 3-phosphate D-glyceraldehyde-3-phosphate-lyase | Indoleglycerol phosphate <-> Glyceraldehyde3-phosphate + indol | cytosol | 4.1.2.8, 4.2.1.20 | SCO2037 and SCO2036 | -
L-serine hydro-lyase (adding indole; L-tryptophan-forming) | L-Serine + indol -> H2O + L-Tryptophan | cytosol | 4.2.1.122, 4.2.1.20 | SCO2037 and SCO2036 | -
Chorismate pyruvatemutase | Chorismate -> Prephenate | cytosol | 5.4.99.5 | SCO1762 | -
prephenate hydro-lyase (decarboxylating; phenylpyruvate-forming) | H+ + Prephenate -> H2O + CO2 + Phenylpyruvate | cytosol | 4.2.1.51, 4.2.1.91 | SCO3962 | -
L-arogenate:2-oxoglutarate aminotransferase | Oxaloacetate + Pretyrosine <-> L-Aspartate + Prephenate | cytosol | 2.6.1.57, 2.6.1.78 | SCO3944 | -
chorismate pyruvate-lyase (amino-accepting; anthranilate-forming) | NH3 + Chorismate -> H2O + Pyruvate + H+ + Anthranilate | cytosol | 4.1.3.27 | SCO2043 and SCO3213 and SCO3214 | -
Shikimate:NADP+ 3-oxidoreductase | NADP + Shikimate <-> NADPH + H+ + 3-Dehydroshikimate | cytosol | 1.1.1.25, 1.1.1.282 | SCO1498 | -
Phosphoenolpyruvate:D-erythrose-4-phosphate C-(1-carboxyvinyl)transferase (phosphate hydrolysing, 2-carboxy-2-oxoethyl-forming) | H2O + Phosphoenolpyruvate + D-Erythrose4-phosphate -> Phosphate + DAHP | cytosol | 2.5.1.54, 4.1.2.15 | SCO2115 and SCO3210 | -
2-Dehydro-3-deoxy-D-arabino-heptonate 7-phosphate phosphate-lyase (cyclyzing) | DAHP -> Phosphate + 5-Dehydroquinate | cytosol | 4.2.3.4 | SCO1494 | -
3-Dehydroquinate hydro-lyase | 5-Dehydroquinate -> H2O + 3-Dehydroshikimate | cytosol | 4.2.1.10 | SCO1961 | -
L-arogenate:NAD+ oxidoreductase | NAD + Pretyrosine -> NADH + CO2 + L-Tyrosine | cytosol | 1.3.1.43, 1.3.1.79 | SCO1761 and SCO3221 | -